GCA_030296915.1 (dienerlab/2026_strain_course): superoxide radicals degradation
Organism: an organism or community that the file does not name
4 reactions and 1 gene.

- 2 H2O2 -> 2 H2O + O2 in the cytosol. hydrogen-peroxide:hydrogen-peroxide oxidoreductase (EC 1.11.1.6, 1.11.1.21), encoded by AP028031_1_226.
- H2O2 + Methanol -> 2 H2O + Formaldehyde in the cytosol. methanol:hydrogen-peroxide oxidoreductase (EC 1.11.1.6, 1.11.1.21), encoded by AP028031_1_226.
- 3 O2 + 2 3-Hydroxyanthranilate -> 3 H2O2 + Cinnavalininate in the cytosol. Hydorogen-peroxide:hydrogen-peroxide oxidoreductase (EC 1.11.1.6, 1.11.1.21), encoded by AP028031_1_226.
- 4 O2 + 2 3-Hydroxyanthranilate -> 2 H+ + 2 H2O2 + Cinnavalininate + 2 O2- in the cytosol. Hydorogen-peroxide:hydrogen-peroxide oxidoreductase (EC 1.11.1.6, 1.11.1.21), encoded by AP028031_1_226.